protein (wtscott31/megasphaera-mjr8396c-gem): L-tyrosine degradation II
Organism: an organism or community that the file does not name
12 reactions and 2 genes.

reaction | equation | compartment | EC | gene rule | PMID
rxn11208_c0: methionine aminotransferase | L-Tyrosine + 4-methylthio 2-oxobutyrate <-> L-Methionine + p-hydroxyphenylpyruvate | cytosol | 2.6.1.1, 2.6.1.57, 2.6.1.5, 2.6.1.27 | WP_038443973.1 or WP_173401851.1 | -
rxn05108_c0: 2-keto-4-methylthiobutyrate transamination | L-Glutamate + 4-methylthio 2-oxobutyrate <-> 2-Oxoglutarate + L-Methionine | cytosol | 2.6.1.1, 2.6.1.57, 2.6.1.27 | WP_038443973.1 or WP_173401851.1 | -
rxn00260_c0: L-Aspartate:2-oxoglutarate aminotransferase | 2-Oxoglutarate + L-Aspartate <-> L-Glutamate + Oxaloacetate | cytosol | 2.6.1.1, 2.6.1.57, 2.6.1.27 | WP_038443973.1 or WP_173401851.1 | -
rxn00483_c0: L-Tryptophan:2-oxoglutarate aminotransferase | 2-Oxoglutarate + L-Tryptophan <-> L-Glutamate + Indolepyruvate | cytosol | 2.6.1.1, 2.6.1.57, 2.6.1.27 | WP_038443973.1 or WP_173401851.1 | -
rxn00493_c0: L-Phenylalanine:2-oxoglutarate aminotransferase | 2-Oxoglutarate + L-Phenylalanine <-> L-Glutamate + Phenylpyruvate | cytosol | 2.6.1.1, 2.6.1.57, 2.6.1.27 | WP_038443973.1 or WP_173401851.1 | -
rxn00527_c0: L-Tyrosine:2-oxoglutarate aminotransferase | 2-Oxoglutarate + L-Tyrosine <-> L-Glutamate + p-hydroxyphenylpyruvate | cytosol | 2.6.1.1, 2.6.1.57, 2.6.1.27 | WP_038443973.1 or WP_173401851.1 | -
rxn00647_c0: L-Cysteine:2-oxoglutarate aminotransferase | 2-Oxoglutarate + L-Cysteine <-> L-Glutamate + Mercaptopyruvate | cytosol | 2.6.1.1, 2.6.1.57, 2.6.1.27 | WP_038443973.1 or WP_173401851.1 | -
rxn01757_c0: L-Cysteate:2-oxoglutarate aminotransferase | 2-Oxoglutarate + L-Cysteate <-> L-Glutamate + 3-Sulfopyruvate | cytosol | 2.6.1.1, 2.6.1.57, 2.6.1.27 | WP_038443973.1 or WP_173401851.1 | -
rxn01906_c0: 3-Sulfino-L-alanine:2-oxoglutarate aminotransferase | 2-Oxoglutarate + 3-Sulfinoalanine <-> L-Glutamate + 3-Sulfinopyruvate | cytosol | 2.6.1.1, 2.6.1.57, 2.6.1.27 | WP_038443973.1 or WP_173401851.1 | -
rxn01947_c0: 5-Hydroxy-L-tryptophan:2-oxoglutarate aminotransferase | 2-Oxoglutarate + 5-Hydroxy-L-tryptophan <-> L-Glutamate + 5-Hydroxyindolepyruvate | cytosol | 2.6.1.1, 2.6.1.57, 2.6.1.27 | WP_038443973.1 or WP_173401851.1 | -
rxn15507_c0: L-erythro-4-Hydroxyglutamate:2-oxoglutarate aminotransferase | 2-Oxoglutarate + (2S,4R)-2-amino-4-hydroxypentanedioate <-> L-Glutamate + (2R)-2-hydroxy-4-oxopentanedioate | cytosol | 2.6.1.1, 2.6.1.57, 2.6.1.27 | WP_038443973.1 or WP_173401851.1 | -
rxn01270_c0: L-arogenate:2-oxoglutarate aminotransferase | Oxaloacetate + Pretyrosine <-> L-Aspartate + Prephenate | cytosol | 2.6.1.1, 2.6.1.57, 2.6.1.27 | WP_038443973.1 or WP_173401851.1 | -

Genes: WP_038443973.1, WP_173401851.1